One subsystem of EMBL GEMs Campylobacter curvus 525 92, a genome-scale metabolic model of Campylobacter curvus 525 92: 9 reactions and 11 genes.
The model file names no subsystems; reactions are grouped by the subsystem or pathway that their identifiers have in BiGG, VMH, KEGG or MetaCyc, so a group may be only a fragment of its pathway.

1. Alanyl aminopeptidase (cys-gly), EC 3.4.13.18
   Cys-Gly + H2O → L-Cysteine + Glycine  (cytosol)
   Genes: WP_009649965.1 or WP_011992162.1

2. Cysteine synthase  Thiosulfate, EC 2.5.1.47, 2.5.1.49, 4.2.99.8
   O-Acetyl-L-serine + Reduced thioredoxin + Thiosulfate ⇌ Acetate + L-Cysteine + H+ + Sulfite + Oxidized thioredoxin  (cytosol)
   Genes: cysK

3. Cysteine Desulfhydrase, EC 4.4.1.8
   L-Cysteine + H2O → Hydrogen sulfide + Ammonium + Pyruvate  (cytosol)
   Genes: WP_011991911.1 or WP_011992863.1

4. Cysteine synthase, EC 2.5.1.65
   O-Acetyl-L-serine + Hydrogen sulfide → Acetate + L-Cysteine + H+  (cytosol)
   Genes: WP_011992379.1 or cysK

5. Cysteine synthase, EC 2.5.1.47, 2.5.1.65
   O-Acetyl-L-serine + Hydrogen sulfide → Acetate + L-Cysteine  (cytosol)
   Genes: cysK

6. 3',5'-bisphosphate nucleotidase, EC 3.1.3.7
   H2O + Adenosine 3',5'-bisphosphate → AMP + Phosphate  (cytosol)
   Genes: WP_009650911.1 or WP_011992737.1

7. Sulfate adenyltransferase, EC 2.7.7.4
   ATP + GTP + H2O + Sulfate → Adenosine 5'-phosphosulfate + GDP + Phosphate + Diphosphate  (cytosol)
   Genes: tuf

8. Serine O-acetyltransferase, EC 2.3.1.30
   Acetyl-CoA + L-Serine ⇌ O-Acetyl-L-serine + CoA  (cytosol)
   Genes: WP_011992451.1

9. O-acetyl-L-serine sulfhydrylase, EC 2.5.1.47
   O-Acetyl-L-serine + Thiosulfate → Acetate + S-Sulfo-L-cysteine  (cytosol)
   Genes: WP_011991706.1 or cysK

Subsystem: Cysteine Metabolism